SRR9275515.asm1 (Gibbons-Lab/2021_microbiome_course_data): Valine, leucine and isoleucine degradation
Organism: an organism or community that the file does not name
5 reactions and 3 genes.
The model file names no subsystems; reactions are grouped by the subsystem or pathway that their identifiers have in BiGG, VMH, KEGG or MetaCyc, so a group may be only a fragment of its pathway.

reaction | equation | compartment | EC | gene rule | PMID
MCCC: Methylcrotonoyl-CoA carboxylase | 3-Methylbut-2-enoyl-CoA + ATP + Bicarbonate => 3-Methylglutaconyl-CoA + ADP + H+ + Phosphate | cytosol | 6.4.1.4 | k141_24_88 and k141_26_360 | -
MGCH: Methylglutaconyl-CoA hydratase | 3-Methylglutaconyl-CoA + H2O <=> Hydroxymethylglutaryl CoA | cytosol | 4.2.1.18 | - | -
OIVD1r: 2-oxoisovalerate dehydrogenase (acylating; 4-methyl-2-oxopentaoate) | 4-Methyl-2-oxopentanoate + CoA + NAD+ <=> CO2 + Isovaleryl-CoA + NADH | cytosol | 1.2.1.25 | k141_21_59 | -
OIVD2: 2-oxoisovalerate dehydrogenase (acylating; 3-methyl-2-oxobutanoate) | 3-Methyl-2-oxobutanoate + CoA + NAD+ => CO2 + Isobutyryl-CoA + NADH | cytosol | 1.2.1.25 | k141_21_59 | -
OIVD3: 2-oxoisovalerate dehydrogenase (acylating; 3-methyl-2-oxopentanoate) | (S)-3-Methyl-2-oxopentanoate + CoA + NAD+ => 2-Methylbutanoyl-CoA + CO2 + NADH | cytosol | 1.2.1.25 | k141_21_59 | -

Genes: k141_24_88, k141_26_360, k141_21_59